Pathway: Glycerolipid metabolism - Bifidobacterium longum subsp. infantis 157F
KEGG pathway blf00561
Organism: Bifidobacterium longum subsp. infantis 157F (Prokaryotes > Bacteria > Actinomycetota > Bifidobacterium)
Genes are placed on KEGG's reference pathway by orthology. The organism may not use every step.
Class: Metabolism > Lipid metabolism

Reactions:
  1-Acyl-sn-glycerol 3-phosphate => Phosphatidate. Phosphatidate + CoA <=> 1-Acyl-sn-glycerol 3-phosphate + Acyl-CoA (R02241, EC 2.3.1.51). Catalysed by 1-acyl-sn-glycerol-3-phosphate acyltransferase: BLIF_1218.
  sn-Glycerol 3-phosphate => Glycerol. sn-Glycerol 3-phosphate + H2O <=> Glycerol + Orthophosphate (R00841, EC 3.1.3.21). Catalysed by glycerol-1-phosphatase: BLIF_0588.
  Digalactosyl-diacylglycerol => 1,2-Diacyl-3-beta-D-galactosyl-sn-glycerol. Digalactosyl-diacylglycerol + H2O <=> 1,2-Diacyl-3-beta-D-galactosyl-sn-glycerol + D-Galactose (R04470, EC 3.2.1.22). Catalysed by alpha-galactosidase: BLIF_1941.
  D-Glyceraldehyde <=> D-Glycerate. D-Glyceraldehyde + NAD+ + H2O <=> D-Glycerate + NADH + H+ (R01752, EC 1.2.1.3). Catalysed by aldehyde dehydrogenase (NAD+): BLIF_0505.
  D-Glycerate => 2-Phospho-D-glycerate. D-Glycerate + ATP <=> 2-Phospho-D-glycerate + ADP (R08572, EC 2.7.1.165). Catalysed by glycerate 2-kinase: BLIF_0897.
